One subsystem of AGORA 1.03 Rothia dentocariosa ATCC 17931, a genome-scale metabolic model of Rothia dentocariosa ATCC 17931: 8 reactions and 5 genes.

1. Lysine biosynthesis AAA pathway 2/AcetylCoA to Lysine
   N2-Acetyl-L-aminoadipyl-delta-phosphate + NADPH => N2-Acetyl-L-aminoadipate semialdehyde + NADP+ + phosphate  (cytosol)
   Genes: g.3274.peg.1917

2. Dihydrodipicolinate reductase (NADPH), reversible
   2,3-Dihydrodipicolinate + H+ + NADPH <=> NADP+ + 2,3,4,5-Tetrahydrodipicolinate  (cytosol)

3. L,L-diaminopimelate aminotransferase
   LL-2,6-Diaminoheptanedioate + 2-Oxoglutarate <=> L-glutamate(1-) + H2O + H+ + 2,3,4,5-Tetrahydrodipicolinate  (cytosol)

4. tetrahydrodipicolinate succinylase, EC 2.3.1.117
   H2O + Succinyl-CoA + 2,3,4,5-Tetrahydrodipicolinate => CoA + N-Succinyl-2-L-amino-6-oxoheptanedioate  (cytosol)
   Genes: g.3274.peg.992 or g.3274.peg.992

5. L-2-Amino-6-oxopimelate conversion to 2,3,4,5-Tetrahydrodipicolinate (spontaneous)
   L-2-Amino-6-oxopimelate => H2O + H+ + 2,3,4,5-Tetrahydrodipicolinate  (cytosol)
   Genes: unknown gene

6. succinyl-diaminopimelate desuccinylase, EC 3.5.1.18
   H2O + N-Succinyl-LL-2,6-diaminoheptanedioate => LL-2,6-Diaminoheptanedioate + Succinate  (cytosol)
   Genes: g.3274.peg.868

7. diaminopimelate epimerase, EC 5.1.1.7
   LL-2,6-Diaminoheptanedioate <=> meso-2,6-Diaminoheptanedioate  (cytosol)
   Genes: g.3274.peg.549

8. diaminopimelate decarboxylase, EC 4.1.1.20
   meso-2,6-Diaminoheptanedioate + H+ => CO2 + L-lysinium(1+)  (cytosol)
   Genes: g.3274.peg.357

Subsystem: Lysine metabolism